Vitamin B12 metabolism in Edwardsiella tarda ATCC 23685
Subsystem of AGORA2 Edwardsiella tarda ATCC 23685, a genome-scale metabolic model of Edwardsiella tarda ATCC 23685, version 2.01. It holds 30 reactions and 23 genes.

1. Cobinamide adenyltransferase, EC 2.5.1.17
   ATP + Cobinamide + H+ <-> Adenosyl cobinamide + triphosphate(5-)  (cytosol)
   Genes: 500638.3.peg.2503

2. Adenosyl cobinamide kinase, EC 2.7.1.156
   Adenosyl cobinamide + ATP -> Adenosyl cobinamide phosphate + ADP + H+  (cytosol)
   Genes: 500638.3.peg.2625

3. Adenosyl cobinamide phosphate guanyltransferase, EC 2.7.1.156
   Adenosyl cobinamide phosphate + GTP + H+ -> Adenosine-GDP-cobinamide + Diphosphate  (cytosol)
   Genes: 500638.3.2625_35.peg

4. Adenosylcobalamin 5-phosphate synthase, EC 3.1.3.73
   Adenosine-GDP-cobinamide + N1-(alpha-D-ribosyl)-5,6-dimethylbenzimidazole -> Adenosylcobalamin + GMP + H+  (cytosol)
   Genes: 500638.3.2501_37.peg

5. cob(I)alamin adenosyltransferase, EC 2.5.1.17
   ATP + Cob(I)alamin + H+ <-> Adenosylcobalamin + triphosphate(5-)  (cytosol)
   Genes: 500638.3.peg.2503

6. Adenosyl cobinamide kinase (GTP), EC 2.7.1.156
   Adenosyl cobinamide + GTP -> Adenosyl cobinamide phosphate + GDP + H+  (cytosol)
   Genes: 500638.3.peg.2625

7. precorrin-3B C17-methyltransferase, EC 2.1.1.131
   S-Adenosyl-L-methionine + cobalt-precorrin 3 -> S-Adenosyl-L-homocysteine + cobalt-precorrin 4  (cytosol)
   Genes: 500638.3.1079_9.peg or 500638.3.1080_9.peg

8. precorrin-5 C1-methyltransferase, EC 2.1.1.-
   S-Adenosyl-L-methionine + cobalt-precorrin 5 + H2O -> Acetaldehyde + S-Adenosyl-L-homocysteine + cobalt-precorrin 6 + H+  (cytosol)
   Genes: 500638.3.peg.1080

9. precorrin-6A reductase, EC 1.3.1.54
   cobalt-precorrin 6 + H+ + NADPH -> cobalt-dihydro-precorrin 6 + NADP+  (cytosol)
   Genes: 500638.3.1078_15.peg

10. Precorrin-5 C1-methyltransferase, step 2
   S-Adenosyl-L-methionine + Cobalt-precorrin-5b -> S-Adenosyl-L-homocysteine + cobalt-precorrin 6  (cytosol)
   Genes: 500638.3.1083_13.peg

11. precorrin-8X methylmutase, EC 5.4.1.2
   cobalt-precorrin 8 <-> Cobyrinate  (cytosol)
   Genes: 500638.3.1084_24.peg

12. Oxygen Independent coproporphyrinogen-III oxidase, EC 1.3.99.22
   2 S-Adenosyl-L-methionine + Coproporphyrinogen III -> 2 CO2 + 2 5-Deoxyadenosine + 2 L-methionine + Protoporphyrinogen IX  (cytosol)
   Genes: 500638.3.peg.32

13. protoporphyrinogen oxidase (anaerobic), EC 1.3.3.4
   3 Fumarate + Protoporphyrinogen IX -> Protoporphyrin + 3 Succinate  (cytosol)
   Genes: 500638.3.peg.2895

14. cob(I)yrinic acid a,c-diamide adenosyltransferase, EC 2.5.1.17
   ATP + Cob(I)yrinate a,c diamide + H+ -> Adenosyl cobyrinate diamide + triphosphate(5-)  (cytosol)
   Genes: 500638.3.2503_29.peg

15. adenosylcobyric acid synthase (glutamine-hydrolysing), EC 6.3.5.10
   Adenosyl cobyrinate diamide + 4 ATP + 4 L-glutamine + 4 H2O -> adenosyl-cobyric acid + 4 ADP + 4 L-glutamate + 4 H+ + 4 phosphate  (cytosol)
   Genes: 500638.3.2624.peg

16. adenosylcobinamide-phosphate synthase, EC 6.3.1.10
   adenosyl-cobyric acid + 1-Aminopropan-2-ol + ATP -> Adenosyl cobinamide + ADP + H+ + phosphate  (cytosol)
   Genes: 500638.3.2625_35.peg

17. adenosylcobinamide-phosphate synthase, EC 6.3.1.10
   adenosyl-cobyric acid + D-1-Aminopropan-2-ol O-phosphate + ATP -> Adenosyl cobinamide phosphate + ADP + H+ + phosphate  (cytosol)
   Genes: 500638.3.1085_33.peg

18. L threonine kinase, EC 2.7.1.177
   ATP + L-threonine -> ADP + H+ + L-Threonine O-3-phosphate  (cytosol)
   Genes: 500638.3.peg.3245

19. threonine-phosphate decarboxylase, EC 4.1.1.81
   H+ + L-Threonine O-3-phosphate -> D-1-Aminopropan-2-ol O-phosphate + CO2  (cytosol)
   Genes: 500638.3.2623.peg

20. precorrin-3B C17-methyltransferase, EC 2.1.1.131
   S-Adenosyl-L-methionine + Precorrin 3B -> S-Adenosyl-L-homocysteine + 3 H+ + Precorrin 4  (cytosol)
   Genes: 500638.3.1079_9.peg or 500638.3.1080_9.peg

21. precorrin-4 C11-methyltransferase, EC 2.1.1.133
   S-Adenosyl-L-methionine + Precorrin 4 -> S-Adenosyl-L-homocysteine + H+ + Precorrin 5  (cytosol)
   Genes: 500638.3.1081.peg

22. precorrin-6A reductase, EC 1.3.1.54
   H+ + NADPH + Precorrin 6A -> NADP+ + Precorrin 6B  (cytosol)
   Genes: 500638.3.1078_15.peg

23. precorrin-6Y C5,15-methyltransferase (decarboxylating), EC 2.1.1.132
   2 S-Adenosyl-L-methionine + Precorrin 6B -> 2 S-Adenosyl-L-homocysteine + CO2 + 2 H+ + Precorrin 8  (cytosol)
   Genes: 500638.3.1082_17.peg

24. precorrin-8X methylmutase, EC 5.4.1.2
   H+ + Precorrin 8 -> Hydrogenobyrinate  (cytosol)
   Genes: 500638.3.1084_24.peg

25. uroporphyrinogen methyltransferase, EC 2.1.1.107
   2 S-Adenosyl-L-methionine + Uroporphyrinogen III -> 2 S-Adenosyl-L-homocysteine + dihydrosirohydrochlorin + H+  (cytosol)
   Genes: 500638.3.peg.3087

26. precorrin-2 C20-methyltransferase, EC 2.1.1.130
   S-Adenosyl-L-methionine + dihydrosirohydrochlorin -> S-Adenosyl-L-homocysteine + H+ + Precorrin 3 A  (cytosol)
   Genes: 500638.3.1076.peg

27. sirohydrochlorin cobaltochelatase, EC 4.99.1.3
   Co2+ + dihydrosirohydrochlorin -> cobalt-precorrin 2 + 3 H+  (cytosol)
   Genes: 500638.3.peg.3087

28. sirohydrochlorin dehydrogenase (NAD), EC 1.3.1.76, 2.1.1.107
   dihydrosirohydrochlorin + NAD+ -> H+ + NADH + sirohydrochlorin  (cytosol)
   Genes: 500638.3.3087_1_2.peg or 500638.3.3087_1_2.peg

29. sirohydrochlorin cobaltochelatase, irreversible, EC 4.99.1.3
   Co2+ + sirohydrochlorin -> cobalt-precorrin 2 + H+  (cytosol)
   Genes: 500638.3.1077_3.peg

30. sirohydrochlorin ferrochelatase, EC 2.1.1.107, 1.3.1.76, 4.99.1.4
   Fe2+ + sirohydrochlorin -> 3 H+ + Siroheme  (cytosol)
   Genes: 500638.3.peg.3087